One subsystem of BiGGr 562_17358, a genome-scale metabolic model of Escherichia coli (genome 562.17358): 12 reactions and 21 genes.
The model file names no subsystems; reactions are grouped by the subsystem or pathway that their identifiers have in BiGG, VMH, KEGG or MetaCyc, so a group may be only a fragment of its pathway.

reaction | equation | compartment | EC | gene rule | PMID
fumarate reductase | 2-demethylmenaquinol-8 + fumarate(2-) => 2-demethylmenaquinone-8 + succinate(2-) | cytosol | 1.3.99.1 | EEFDBINF_05065 and EEFDBINF_05064 and EEFDBINF_05066 and EEFDBINF_05067 | -
succinyl-CoA synthetase (ADP-forming) | ATP(4-) + coenzyme A(4-) + succinate(2-) <=> ADP(3-) + phosphate + succinyl-CoA(5-) | cytosol | 6.2.1.5 | EEFDBINF_00748 and EEFDBINF_00747 | -
fumarase | fumarate(2-) + H2O <=> (S)-malate(2-) | cytosol | 4.2.1.2 | EEFDBINF_01902 or EEFDBINF_05020 or EEFDBINF_01901 | -
Malate dehydrogenase (menaquinone 8 as acceptor) | (S)-malate(2-) + menaquinone-8 => menaquinol-8 + oxaloacetate(2-) | cytosol | - | EEFDBINF_02692 | -
fumarate reductase | fumarate(2-) + menaquinol-8 => menaquinone-8 + succinate(2-) | cytosol | - | EEFDBINF_05065 and EEFDBINF_05064 and EEFDBINF_05066 and EEFDBINF_05067 | -
citrate synthase | acetyl-CoA(4-) + H2O + oxaloacetate(2-) => citrate(3-) + coenzyme A(4-) + hydron | cytosol | 2.3.3.1, 2.3.3.16, 2.3.3.3 | EEFDBINF_00739 | -
Citrate lyase | citrate(3-) => acetate + oxaloacetate(2-) | cytosol | 4.1.3.6 | EEFDBINF_00642 and EEFDBINF_00645 and EEFDBINF_00644 and EEFDBINF_00643 | -
2-Oxogluterate dehydrogenase | 2-oxoglutarate(2-) + coenzyme A(4-) + NAD(1-) => CO2 + NADH(2-) + succinyl-CoA(5-) | cytosol | 1.2.1.52, 1.2.4.2, 1.8.1.4 | EEFDBINF_00746 and EEFDBINF_00110 and EEFDBINF_00745 | -
Malate dehydrogenase (ubiquinone 8 as acceptor) | (S)-malate(2-) + ubiquinone-8 => oxaloacetate(2-) + ubiquinol-8 | cytosol | - | EEFDBINF_02692 | -
malate oxidase | (S)-malate(2-) + dioxygen => hydrogen peroxide + oxaloacetate(2-) | cytosol | 1.1.5.4 | - | -
aconitase (half-reaction B, Isocitrate hydro-lyase) | cis-aconitate(3-) + H2O <=> isocitrate(3-) | cytosol | 4.2.1.3 | EEFDBINF_00112 or EEFDBINF_01764 | -
isocitrate dehydrogenase (NADP) | isocitrate(3-) + NADP(3-) <=> 2-oxoglutarate(2-) + CO2 + NADPH(4-) | cytosol | 1.1.1.42 | EEFDBINF_01380 | -

Genes: EEFDBINF_00739, EEFDBINF_01380, EEFDBINF_05065, EEFDBINF_05064, EEFDBINF_05066, EEFDBINF_05067, EEFDBINF_01902, EEFDBINF_05020, EEFDBINF_01901, EEFDBINF_00642, EEFDBINF_00645, EEFDBINF_00644, EEFDBINF_00643, EEFDBINF_00746, EEFDBINF_00110, EEFDBINF_00745, EEFDBINF_02692, EEFDBINF_00748, EEFDBINF_00747, EEFDBINF_00112, EEFDBINF_01764

Subsystem: Citric Acid Cycle